One subsystem of BOFsensitivity_Yl (jdtibochab/sensitivityAnalysis), a genome-scale metabolic model of Yarrowia lipolytica CLIB122: 151 reactions and 1 gene.

reaction | equation | compartment | EC | gene rule | PMID
raffinose invertase | H2O + Raffinose → D-Fructose + Melibiose | extracellular space | - | YALI0F05192g | -
Boundary reactions, extracellular space, leaves the system: 1 3 beta D Glucan; D-Lactate; R Mevalonate; L-Lactate; 3-Carboxy-3-hydroxy-4-methylpentanoate; CO2; Citrate; Glycine; L-Alanine; L Arabinitol; L-Asparagine; L-Aspartate; L-Glutamate; L-Lysine; L-Serine; L-Threonine; Myo-Inositol; Hexadecanoate (n-C16:0); Octadecanoate (n-C18:0); Urea.
Boundary reactions, extracellular space, closed by default: L-Carnitine; (R)-Pantothenate; R R 2 3 Butanediol; L-Malate; Sn-Glycero-3-phospho-1-inositol; 1 Acyl sn glycerol 3 phosphocholine yeast specific C2420H4922N100O700P100; Deoxyadenosine; Deoxyguanosine; Deoxyinosine; Deoxyuridine; 2-Oxoglutarate; 4-Aminobenzoate; 5-Amino-4-oxopentanoate; 5-Formyltetrahydrofolate; 7,8-Diaminononanoate; 8-Amino-7-oxononanoate; Xanthine; Acetaldehyde; Acetate; Adenine; Adenosine 3',5'-bisphosphate; Adenosine; Allantoate; Allantoin; Trehalose; D-Glucosamine 6-phosphate; Bicarbonate; Biotin; Choline; Cytidine; Cytosine; D Arabinose; D-Fructose; D-Galactose; D-Galacturonate; D-Sorbitol; D-Mannose; D-Ribose; D-Xylose; Decanoate (n-C10:0); Deoxycytidine; DTTP; Episterol; Ergosterol; Ethanol; Ethanolamine; Fecosterol; FMN; Folate; Formate; Fumarate; 4-Aminobutanoate; Oxidized glutathione; Reduced glutathione; Glycerol; Glycolaldehyde; Glyoxylate; Guanine; Guanosine; Hexadecanal; Hypoxanthine; Inosine; Fe2+; Isoamyl acetate; Isoamyl alcohol; L-Arabinose; L-Arginine; L-Cysteine; L Sorbitol; L-Glutamine; L-Histidine; L-Homoserine; L-Isoleucine; L-Leucine; L-Methionine; L-Phenylalanine; L-Proline; L Sorbose; L-Tryptophan; L-Tyrosine; L-Valine; Lanosterol; Dodecanoate (n-C12:0); Maltose; Nicotinate; NMN; Octanoate (n-C8:0); Ornithine; Oxaloacetate; Hexadecenoate (n-C16:1); Pectin; Potassium; Putrescine; Pyridoxine; Pyruvate; Riboflavin; S-Adenosyl-L-methionine; S-Methyl-L-methionine; Sn-Glycero-3-phosphocholine; Sodium; Spermidine; Spermine; Succinate; Sucrose; Sulfite; Taurine; Thiamine diphosphate; Thiamin; Thiamin monophosphate; Thymidine; Uracil; Uridine; Xanthosine; Xylitol; Zymosterol; 14-demethyllanosterol; Ergosta 5 7 22 24 28 tetraen 3beta ol; Butyrate (n-C4:0); Hexanoate (n-C6:0); Octadecenoate (n-C18:1); Tetradecanoate (n-C14:0); Raffinose; Melibiose.
Boundary reactions, extracellular space, both ways: Ammonia; D-Glucose; H+; O2; Phosphate; Sulfate; H2O.

Subsystem: Exchange